One subsystem of Rhodosporidium toruloides-GEM_v1.3.0 (ranaabarghout/kinGEMs), a genome-scale metabolic model of Rhodotorula toruloides NP11: 391 reactions and 240 genes (part 3 of 3).
The model file names no subsystems; reactions are grouped by the subsystem or pathway that their identifiers have in BiGG, VMH, KEGG or MetaCyc, so a group may be only a fragment of its pathway.

260. glutamate-5-semialdehyde dehydrogenase, EC 1.2.1.41
   H+ + L-gamma-glutamyl phosphate + NADPH → L-glutamic 5-semialdehyde + NADP(+) + phosphate  (cytoplasm)
   Genes: RHTO_05993
   Note: Included by getModelFromHomology

261. glycogen phosphorylase, EC 2.4.1.1
   glycogen + phosphate → D-glucose 1-phosphate  (cytoplasm)
   Genes: RHTO_01053
   Note: Included by getModelFromHomology

262. GTP cyclohydrolase II, EC 3.5.4.25
   GTP + 3 H2O → 2,5-diamino-4-hydroxy-6-(5-phosphoribosylamino)pyrimidine + diphosphate + formate + 2 H+  (cytoplasm)
   Genes: RHTO_04953
   Note: Included by getModelFromHomology

263. hexokinase (D-fructose:ATP), EC 2.7.1.1
   ATP + D-fructose → ADP + D-fructose 6-phosphate + H+  (cytoplasm)
   Genes: RHTO_06072 or RHTO_06870
   Note: Included by getModelFromHomology

264. hexokinase (D-mannose:ATP), EC 2.7.1.1
   ATP + D-mannose → ADP + D-mannose 6-phosphate + H+  (cytoplasm)
   Genes: RHTO_06072 or RHTO_06870
   Note: Included by getModelFromHomology

265. mannose-6-phosphate isomerase, EC 5.3.1.8
   D-mannose 6-phosphate → D-fructose 6-phosphate  (cytoplasm)
   Genes: RHTO_04622
   Note: Included by getModelFromHomology

266. isocitrate dehydrogenase (NADP+), peroxisomal, EC 1.1.1.42
   isocitrate + NADP(+) → 2-oxoglutarate + carbon dioxide + NADPH  (peroxisome)
   Genes: RHTO_04315
   Note: Included by getModelFromHomology

267. aspartate transaminase, EC 2.6.1.1
   2-oxoglutarate + L-aspartate → L-glutamate + oxaloacetate  (peroxisome)
   Genes: RHTO_00425
   Note: Included by getModelFromHomology

268. tyrosine transaminase, EC 2.6.1.1
   3-(4-hydroxyphenyl)pyruvate + L-glutamate → 2-oxoglutarate + L-tyrosine  (peroxisome)
   Genes: RHTO_00425
   Note: Included by getModelFromHomology

269. L-erythro-4-hydroxyglutamate:2-oxoglutarate aminotransferase, EC 2.6.1.1
   2-oxoglutarate + erythro-4-hydroxy-L-glutamic acid → 4-hydroxy-2-oxoglutarate + L-glutamate  (peroxisome)
   Genes: RHTO_00425
   Note: Included by getModelFromHomology

270. itaconate-CoA ligase (ADP-forming), EC 6.2.1.5
   ATP + coenzyme A + itaconate → ADP + itaconyl-CoA + phosphate  (mitochondrion)
   Genes: RHTO_05264 and RHTO_01205
   Note: Included by getModelFromHomology

271. L-allo-threonine aldolase, EC 4.1.2.48
   L-allothreonine → acetaldehyde + L-glycine  (cytoplasm)
   Genes: RHTO_04175 or RHTO_05159
   Note: Included by getModelFromHomology

272. L-hydroxyproline reductase (NADP), EC 1.5.1.2
   1-pyrroline-3-hydroxy-5-carboxylic acid + 2 H+ + NADPH → L-proline + NADP(+)  (cytoplasm)
   Genes: RHTO_04419
   Note: Included by getModelFromHomology

273. L-serine deaminase, EC 4.3.1.17, 4.3.1.19
   L-serine → ammonium + pyruvate  (cytoplasm)
   Genes: RHTO_04169
   Note: Included by getModelFromHomology

274. L-threonine deaminase, EC 4.3.1.19
   L-threonine → 2-oxobutanoate + ammonium  (mitochondrion)
   Genes: RHTO_06004
   Note: Included by getModelFromHomology

275. 2-aceto-2-hydroxybutanoate synthase, EC 2.2.1.6
   2-oxobutanoate + H+ + pyruvate → (S)-2-acetyl-2-hydroxybutanoate + carbon dioxide  (mitochondrion)
   Genes: (RHTO_03988 and RHTO_03298) or RHTO_03298
   Note: Included by getModelFromHomology

276. ketol-acid reductoisomerase (2-aceto-2-hydroxybutanoate), EC 1.1.1.86
   (S)-2-acetyl-2-hydroxybutanoate + H+ + NADPH → (2R,3R)-2,3-dihydroxy-3-methylpentanoate + NADP(+)  (mitochondrion)
   Genes: RHTO_04566
   Note: Included by getModelFromHomology

277. dihydroxy-acid dehydratase (2,3-dihydroxy-3-methylpentanoate), EC 4.2.1.9
   (2R,3R)-2,3-dihydroxy-3-methylpentanoate → (S)-3-methyl-2-oxopentanoate + H2O  (mitochondrion)
   Genes: RHTO_06694 or RHTO_08062
   Note: Included by getModelFromHomology

278. lanosterol synthase, EC 5.4.99.7
   (S)-2,3-epoxysqualene → lanosterol  (cytoplasm)
   Genes: RHTO_04192
   Note: Included by getModelFromHomology

279. cytochrome P450 lanosterol 14-alpha-demethylase (NADP), EC 1.14.13.70, 1.6.2.4
   2 H+ + lanosterol + 3 NADPH + 3 oxygen → 4,4-dimethyl-5alpha-cholesta-8,14,24-trien-3beta-ol + formate + 4 H2O + 3 NADP(+)  (cytoplasm)
   Genes: RHTO_03865 and RHTO_06309
   Note: Included by getModelFromHomology

280. C-14 sterol reductase, EC 1.3.1.70
   4,4-dimethyl-5alpha-cholesta-8,14,24-trien-3beta-ol + H+ + NADPH → 14-demethyllanosterol + NADP(+)  (cytoplasm)
   Genes: RHTO_02033
   Note: Included by getModelFromHomology

281. mannose-1-phosphate guanylyltransferase, EC 2.7.7.13
   D-mannose 1-phosphate + GTP + H+ → diphosphate + GDP-alpha-D-mannose  (cytoplasm)
   Genes: RHTO_02463
   Note: Included by getModelFromHomology

282. methylisocitrate lyase, EC 4.1.3.30
   (2S,3R)-3-hydroxybutane-1,2,3-tricarboxylic acid → pyruvate + succinate  (mitochondrion)
   Genes: RHTO_03507 or RHTO_05768
   Note: Included by getModelFromHomology

283. acetolactate synthase, EC 2.2.1.6
   H+ + 2 pyruvate → 2-acetyllactic acid + carbon dioxide  (mitochondrion)
   Genes: (RHTO_03988 and RHTO_03298) or RHTO_03298
   Note: Included by getModelFromHomology

284. acetohydroxy acid isomeroreductase, EC 1.1.1.86
   2-acetyllactic acid + H+ + NADPH → (R)-2,3-dihydroxy-3-methylbutanoate + NADP(+)  (mitochondrion)
   Genes: RHTO_04566
   Note: Included by getModelFromHomology

285. dihydroxy-acid dehydratase (2,3-dihydroxy-3-methylbutanoate), EC 4.2.1.9
   (R)-2,3-dihydroxy-3-methylbutanoate → 3-methyl-2-oxobutanoate + H2O  (mitochondrion)
   Genes: RHTO_06694 or RHTO_08062
   Note: Included by getModelFromHomology

286. pyruvate dehydrogenase, EC 1.2.4.1, 1.8.1.4, 2.3.1.12
   coenzyme A + NAD + pyruvate → acetyl-CoA + carbon dioxide + NADH  (mitochondrion)
   Genes: RHTO_07250 and RHTO_01852 and RHTO_07893 and RHTO_01754 and RHTO_03543
   Note: Included by getModelFromHomology

287. nucleoside diphosphate kinase, EC 2.7.4.6
   ATP + dADP → ADP + dATP  (cytoplasm)
   Genes: RHTO_03292
   Note: Included by getModelFromHomology

288. nucleoside diphosphate kinase, EC 2.7.4.6
   ATP + dCDP → ADP + dCTP  (cytoplasm)
   Genes: RHTO_03292
   Note: Included by getModelFromHomology

289. nucleoside diphosphate kinase, EC 2.7.4.6
   ATP + dGDP → ADP + dGTP  (cytoplasm)
   Genes: RHTO_03292
   Note: Included by getModelFromHomology

290. nucleoside diphosphate kinase, EC 2.7.4.6
   ATP + dTDP → ADP + dTTP  (cytoplasm)
   Genes: RHTO_03292
   Note: Included by getModelFromHomology

291. nucleoside diphosphate kinase, EC 2.7.4.6
   ATP + GDP → ADP + GTP  (cytoplasm)
   Genes: RHTO_03292
   Note: Included by getModelFromHomology

292. nucleoside diphosphate kinase, EC 2.7.4.6
   ATP + IDP → ADP + ITP  (cytoplasm)
   Genes: RHTO_03292
   Note: Included by getModelFromHomology

293. nucleoside diphosphate kinase, EC 2.7.4.6
   ATP + dIDP → ADP + dITP  (cytoplasm)
   Genes: RHTO_03292
   Note: Included by getModelFromHomology

294. nucleoside diphosphate kinase, EC 2.7.4.6
   ATP + dUDP → ADP + dUTP  (cytoplasm)
   Genes: RHTO_03292
   Note: Included by getModelFromHomology

295. nucleoside-diphosphate kinase (ATP:UDP), EC 2.7.4.6
   ATP + UDP → ADP + UTP  (cytoplasm)
   Genes: RHTO_03292
   Note: Included by getModelFromHomology

296. O-acetylhomoserine (thiol)-lyase, EC 2.5.1.47, 2.5.1.49
   methanethiol + O-acetyl-L-homoserine → acetate + H+ + L-methionine  (cytoplasm)
   Genes: RHTO_02616
   Note: Included by getModelFromHomology

297. O-acetylhomoserine (thiol)-lyase, EC 2.5.1.47, 2.5.1.49
   hydrogen sulfide + O-acetyl-L-homoserine → acetate + H+ + L-homocysteine  (cytoplasm)
   Genes: RHTO_02616
   Note: Included by getModelFromHomology

298. phosphomannomutase, EC 5.4.2.8
   D-mannose 1-phosphate → D-mannose 6-phosphate  (cytoplasm)
   Genes: RHTO_04193
   Note: Included by getModelFromHomology

299. porphobilinogen synthase, EC 4.2.1.24
   2 5-aminolevulinate → H+ + 2 H2O + porphobilinogen  (cytoplasm)
   Genes: RHTO_04450
   Note: Included by getModelFromHomology

300. hydroxymethylbilane synthase, EC 2.5.1.61
   H2O + 4 porphobilinogen → 4 ammonium + preuroporphyrinogen  (cytoplasm)
   Genes: RHTO_08149
   Note: Included by getModelFromHomology

301. uroporphyrinogen-III synthase, EC 4.2.1.75
   preuroporphyrinogen → H2O + uroporphyrinogen III  (cytoplasm)
   Genes: RHTO_03383
   Note: Included by getModelFromHomology

302. uroporphyrinogen decarboxylase (uroporphyrinogen III), EC 4.1.1.37
   4 H+ + uroporphyrinogen III → 4 carbon dioxide + coproporphyrinogen III  (cytoplasm)
   Genes: RHTO_03490
   Note: Included by getModelFromHomology

303. coproporphyrinogen oxidase (O2 required), EC 1.3.3.3
   coproporphyrinogen III + 2 H+ + oxygen → 2 carbon dioxide + 2 H2O + protoporphyrinogen  (cytoplasm)
   Genes: RHTO_03472
   Note: Included by getModelFromHomology

304. protoporphyrinogen oxidase, EC 1.3.3.4
   3 oxygen + 2 protoporphyrinogen → 6 H2O + 2 protoporphyrin  (mitochondrion)
   Genes: RHTO_00658
   Note: Included by getModelFromHomology

305. ferrochelatase, EC 4.99.1.1
   iron(2+) + protoporphyrin → ferroheme b + 2 H+  (mitochondrion)
   Genes: RHTO_05995
   Note: Included by getModelFromHomology

306. Heme O synthase, EC 2.5.1.-
   farnesyl diphosphate + ferroheme b + H2O → diphosphate + heme o  (mitochondrion)
   Genes: RHTO_04291
   Note: Included by getModelFromHomology

307. purine-nucleoside phosphorylase, EC 2.4.2.1, 2.4.2.28, 3.2.2.3
   nicotinamide ribose + phosphate → alpha-D-ribose 1-phosphate(2-) + H+ + nicotinamide  (cytoplasm)
   Genes: RHTO_04784 and RHTO_05934 and RHTO_05997
   Note: Identified from homology to Yarrowia lipolytica

308. phosphopentomutase, EC 5.4.2.2, 5.4.2.7
   alpha-D-ribose 1-phosphate(2-) → ribose-5-phosphate  (cytoplasm)
   Genes: RHTO_01766 or RHTO_07820
   Note: Included by getModelFromHomology

309. guanosine phosphorylase, EC 2.4.2.1
   guanosine + phosphate → alpha-D-ribose 1-phosphate(2-) + guanine  (cytoplasm)
   Genes: RHTO_05997
   Note: Included by getModelFromHomology

310. guanosine phosphorylase, EC 2.4.2.1
   guanosine + phosphate → alpha-D-ribose 1-phosphate(2-) + guanine  (mitochondrion)
   Genes: RHTO_05997
   Note: Included by getModelFromHomology

311. inosine phosphorylase, EC 2.4.2.1
   inosine + phosphate → alpha-D-ribose 1-phosphate(2-) + hypoxanthine  (cytoplasm)
   Genes: RHTO_05997
   Note: Included by getModelFromHomology

312. pyrroline-5-carboxylate reductase, EC 1.5.1.2
   1-pyrroline-5-carboxylate + 2 H+ + NADPH → L-proline + NADP(+)  (cytoplasm)
   Genes: RHTO_04419
   Note: Included by getModelFromHomology

313. riboflavin kinase, EC 2.7.1.26
   ATP + riboflavin → ADP + FMN + H+  (mitochondrion)
   Genes: RHTO_01320
   Note: Included by getModelFromHomology

314. S-adenosyl-L-methionine:3-hexaprenyl-4,5-dihydroxylate O-methyltransferase, EC 1.14.13.-, 2.1.1.114, 2.1.1.201, 2.1.1.64, 2.7.-.-
   3-hexaprenyl-4,5-dihydroxybenzoic acid + S-adenosyl-L-methionine → 3-hexaprenyl-4-hydroxy-5-methoxybenzoic acid + H+ + S-adenosyl-L-homocysteine  (mitochondrion)
   Genes: RHTO_06687 and RHTO_03730 and RHTO_05146 and RHTO_00339 and RHTO_06918 and RHTO_00813 and RHTO_01107
   Note: Identified from homology, manual curation

315. squalene epoxidase (NAD), EC 1.14.14.17
   H+ + NADH + oxygen + squalene → (S)-2,3-epoxysqualene + H2O + NAD  (endoplasmic reticulum)
   Genes: RHTO_01745
   Note: Included by getModelFromHomology

316. squalene epoxidase (NADP), EC 1.14.14.17
   H+ + NADPH + oxygen + squalene → (S)-2,3-epoxysqualene + H2O + NADP(+)  (endoplasmic reticulum)
   Genes: RHTO_01745
   Note: Included by getModelFromHomology

317. tetrahydrofolate aminomethyltransferase, EC 1.4.4.2, 1.8.1.4, 2.1.2.10
   5,10-methenyl-THF + H2O → 5-formyltetrahydrofolic acid + H+  (mitochondrion)
   Genes: RHTO_02808 and RHTO_01709 and RHTO_07893 and RHTO_06925
   Note: Included by getModelFromHomology

318. trans-pentaprenyltranstransferase, EC 2.5.1.-
   isopentenyl diphosphate + pentaprenyl diphosphate → diphosphate + hexaprenyl diphosphate  (mitochondrion)
   Genes: RHTO_00464
   Note: Included by getModelFromHomology

319. hydroxybenzoate octaprenyltransferase, EC 2.5.1.39
   4-hydroxybenzoate + hexaprenyl diphosphate → 3-hexaprenyl-4-hydroxybenzoic acid + diphosphate  (mitochondrion)
   Genes: RHTO_02858
   Note: Included by getModelFromHomology

320. UDPglucose 4-epimerase, EC 5.1.3.2, 5.1.3.3
   UDP-D-glucose → UDP-D-galactose  (cytoplasm)
   Genes: RHTO_00391
   Note: Included by getModelFromHomology

321. elongase I (3-oxotetradecanoyl-CoA), EC 2.3.1.199
   lauroyl-CoA + malonyl-CoA + H+ → carbon dioxide + coenzyme A + 3-oxotetradecanoyl-CoA  (endoplasmic reticulum membrane)
   Genes: RHTO_02657
   Note: Included by getModelFromHomology

322. B-ketoacyl-CoA reductase ((S)-3-hydroxytetradecanoyl-CoA), EC 1.1.1.330
   H+ + 3-oxotetradecanoyl-CoA + NADPH → NADP(+) + (S)-3-hydroxytetradecanoyl-CoA  (endoplasmic reticulum membrane)
   Genes: RHTO_05562
   Note: Included by getModelFromHomology

323. B-hydroxyacyl-CoA dehydratase (trans-tetradec-2-enoyl-CoA), EC 4.2.1.134
   (S)-3-hydroxytetradecanoyl-CoA → H2O + trans-tetradec-2-enoyl-CoA  (endoplasmic reticulum membrane)
   Genes: RHTO_03657
   Note: Included by getModelFromHomology

324. trans-2-enoyl-CoA reductase (n-C14:0CoA), EC 1.3.1.93
   H+ + NADPH + trans-tetradec-2-enoyl-CoA → myristoyl-CoA + NADP(+)  (endoplasmic reticulum membrane)
   Genes: RHTO_05958
   Note: Included by getModelFromHomology

325. elongase I (3-oxopalmitoyl-CoA), EC 2.3.1.199
   malonyl-CoA + H+ + myristoyl-CoA → carbon dioxide + coenzyme A + 3-oxopalmitoyl-CoA  (endoplasmic reticulum membrane)
   Genes: RHTO_02657
   Note: Included by getModelFromHomology

326. B-ketoacyl-CoA reductase ((S)-3-hydroxypalmitoyl-CoA), EC 1.1.1.330
   H+ + 3-oxopalmitoyl-CoA + NADPH → NADP(+) + (S)-3-hydroxypalmitoyl-CoA  (endoplasmic reticulum membrane)
   Genes: RHTO_05562
   Note: Included by getModelFromHomology

327. B-hydroxyacyl-CoA dehydratase (trans-hexadec-2-enoyl-CoA), EC 4.2.1.134
   (S)-3-hydroxypalmitoyl-CoA → H2O + trans-hexadec-2-enoyl-CoA  (endoplasmic reticulum membrane)
   Genes: RHTO_03657
   Note: Included by getModelFromHomology

328. trans-2-enoyl-CoA reductase (n-C16:0CoA), EC 1.3.1.93
   H+ + NADPH + trans-hexadec-2-enoyl-CoA → palmitoyl-CoA + NADP(+)  (endoplasmic reticulum membrane)
   Genes: RHTO_05958
   Note: Included by getModelFromHomology

329. elongase II (3-oxooctadecanoyl-CoA), EC 2.3.1.199
   malonyl-CoA + H+ + palmitoyl-CoA → carbon dioxide + coenzyme A + 3-oxooctadecanoyl-CoA  (endoplasmic reticulum membrane)
   Genes: RHTO_02657
   Note: Included by getModelFromHomology

330. B-ketoacyl-CoA reductase (3-hydroxyoctadecanoyl-CoA), EC 1.1.1.330
   H+ + 3-oxooctadecanoyl-CoA + NADPH → NADP(+) + 3-hydroxyoctadecanoyl-CoA  (endoplasmic reticulum membrane)
   Genes: RHTO_05562
   Note: Included by getModelFromHomology

331. B-hydroxyacyl-CoA dehydratase (trans-octadec-2-enoyl-CoA), EC 4.2.1.134
   3-hydroxyoctadecanoyl-CoA → H2O + trans-octadec-2-enoyl-CoA  (endoplasmic reticulum membrane)
   Genes: RHTO_03657
   Note: Included by getModelFromHomology

332. trans-2-enoyl-CoA reductase (n-C18:0CoA), EC 1.3.1.93
   H+ + NADPH + trans-octadec-2-enoyl-CoA → stearoyl-CoA + NADP(+)  (endoplasmic reticulum membrane)
   Genes: RHTO_05958
   Note: Included by getModelFromHomology

333. elongase II or III (3-oxoicosanoyl-CoA), EC 2.3.1.199
   malonyl-CoA + H+ + stearoyl-CoA → carbon dioxide + coenzyme A + 3-oxoicosanoyl-CoA  (endoplasmic reticulum membrane)
   Genes: RHTO_02657
   Note: Included by getModelFromHomology

334. B-ketoacyl-CoA reductase (3-hydroxyicosanoyl-CoA), EC 1.1.1.330
   H+ + 3-oxoicosanoyl-CoA + NADPH → NADP(+) + 3-hydroxyicosanoyl-CoA  (endoplasmic reticulum membrane)
   Genes: RHTO_05562
   Note: Included by getModelFromHomology

335. B-hydroxyacyl-CoA dehydratase (trans-icos-2-enoyl-CoA), EC 4.2.1.134
   3-hydroxyicosanoyl-CoA → H2O + trans-icos-2-enoyl-CoA  (endoplasmic reticulum membrane)
   Genes: RHTO_03657
   Note: Included by getModelFromHomology

336. trans-2-enoyl-CoA reductase (n-C20:0CoA), EC 1.3.1.93
   H+ + NADPH + trans-icos-2-enoyl-CoA → icosanoyl-CoA + NADP(+)  (endoplasmic reticulum membrane)
   Genes: RHTO_05958
   Note: Included by getModelFromHomology

337. elongase II or III (3-oxodocosanoyl-CoA), EC 2.3.1.199
   malonyl-CoA + H+ + icosanoyl-CoA → carbon dioxide + coenzyme A + 3-oxodocosanoyl-CoA  (endoplasmic reticulum membrane)
   Genes: RHTO_02657
   Note: Included by getModelFromHomology

338. B-ketoacyl-CoA reductase (3-hydroxydocosanoyl-CoA), EC 1.1.1.330
   H+ + 3-oxodocosanoyl-CoA + NADPH → NADP(+) + 3-hydroxydocosanoyl-CoA  (endoplasmic reticulum membrane)
   Genes: RHTO_05562
   Note: Included by getModelFromHomology

339. B-hydroxyacyl-CoA dehydratase (trans-docos-2-enoyl-CoA), EC 4.2.1.134
   3-hydroxydocosanoyl-CoA → H2O + trans-docos-2-enoyl-CoA  (endoplasmic reticulum membrane)
   Genes: RHTO_03657
   Note: Included by getModelFromHomology

340. trans-2-enoyl-CoA reductase (n-C22:0CoA), EC 1.3.1.93
   H+ + NADPH + trans-docos-2-enoyl-CoA → docosanoyl-CoA + NADP(+)  (endoplasmic reticulum membrane)
   Genes: RHTO_05958
   Note: Included by getModelFromHomology

341. elongase II or III (3-oxotetracosanoyl-CoA), EC 2.3.1.199
   malonyl-CoA + H+ + docosanoyl-CoA → carbon dioxide + coenzyme A + 3-oxotetracosanoyl-CoA  (endoplasmic reticulum membrane)
   Genes: RHTO_02657
   Note: Included by getModelFromHomology

342. B-ketoacyl-CoA reductase (3-hydroxytetracosanoyl-CoA), EC 1.1.1.330
   H+ + 3-oxotetracosanoyl-CoA + NADPH → NADP(+) + 3-hydroxytetracosanoyl-CoA  (endoplasmic reticulum membrane)
   Genes: RHTO_05562
   Note: Included by getModelFromHomology

343. B-hydroxyacyl-CoA dehydratase (trans-tetracos-2-enoyl-CoA), EC 4.2.1.134
   3-hydroxytetracosanoyl-CoA → H2O + trans-tetracos-2-enoyl-CoA  (endoplasmic reticulum membrane)
   Genes: RHTO_03657
   Note: Included by getModelFromHomology

344. trans-2-enoyl-CoA reductase (n-C24:0CoA), EC 1.3.1.93
   H+ + NADPH + trans-tetracos-2-enoyl-CoA → tetracosanoyl-CoA + NADP(+)  (endoplasmic reticulum membrane)
   Genes: RHTO_05958
   Note: Included by getModelFromHomology

345. elongase III (3-oxohexacosanoyl-CoA), EC 2.3.1.199
   malonyl-CoA + H+ + tetracosanoyl-CoA → carbon dioxide + coenzyme A + 3-oxohexacosanoyl-CoA  (endoplasmic reticulum membrane)
   Genes: RHTO_02657
   Note: Included by getModelFromHomology

346. B-ketoacyl-CoA reductase ((S)-3-hydroxyhexacosanoyl-CoA), EC 1.1.1.330
   H+ + 3-oxohexacosanoyl-CoA + NADPH → NADP(+) + (S)-3-hydroxyhexacosanoyl-CoA  (endoplasmic reticulum membrane)
   Genes: RHTO_05562
   Note: Included by getModelFromHomology

347. B-hydroxyacyl-CoA dehydratase (trans-hexacos-2-enoyl-CoA), EC 4.2.1.134
   (S)-3-hydroxyhexacosanoyl-CoA → H2O + trans-hexacos-2-enoyl-CoA  (endoplasmic reticulum membrane)
   Genes: RHTO_03657
   Note: Included by getModelFromHomology

348. trans-2-enoyl-CoA reductase (n-C26:0CoA), EC 1.3.1.93
   H+ + NADPH + trans-hexacos-2-enoyl-CoA → NADP(+) + hexacosanoyl-CoA  (endoplasmic reticulum membrane)
   Genes: RHTO_05958
   Note: Included by getModelFromHomology

349. acyl-CoA oxidase (palmitoleoyl-CoA), EC 1.3.3.6
   oxygen + palmitoleoyl-CoA(4-) → hydrogen peroxide + trans-2,cis-9-hexadecadienoyl-CoA  (peroxisome)
   Genes: RHTO_03890
   Note: Included by getModelFromHomology

350. acyl-CoA oxidase (oleoyl-CoA), EC 1.3.3.6
   oleoyl-CoA + oxygen → hydrogen peroxide + trans-2,cis-9-octadecadienoyl-CoA  (peroxisome)
   Genes: RHTO_03890
   Note: Included by getModelFromHomology

351. acetyl-CoA C-acyltransferase (acetyl-CoA), EC 2.3.1.16
   coenzyme A + acetoacetyl-CoA → 2 acetyl-CoA  (peroxisome)
   Genes: RHTO_00300 or RHTO_02848 or RHTO_07118
   Note: Included by getModelFromHomology

352. acetyl-CoA C-acyltransferase (butanoyl-CoA), EC 2.3.1.16
   coenzyme A + 3-oxohexanoyl-CoA → acetyl-CoA + butanoyl-CoA  (peroxisome)
   Genes: RHTO_00300 or RHTO_02848 or RHTO_07118
   Note: Included by getModelFromHomology

353. peroxisomal acyl-CoA thioesterase (4:0), EC 3.1.2.2
   H2O + butanoyl-CoA → coenzyme A + H+ + butyrate  (peroxisome)
   Genes: RHTO_01116
   Note: Identified from homology, manual curation

354. acyl-CoA oxidase (butanoyl-CoA), EC 1.3.3.6
   oxygen + butanoyl-CoA → hydrogen peroxide + but-2-enoyl-CoA  (peroxisome)
   Genes: RHTO_03890
   Note: Included by getModelFromHomology

355. acetyl-CoA C-acyltransferase (hexanoyl-CoA), EC 2.3.1.16
   coenzyme A + 3-oxooctanoyl-CoA → acetyl-CoA + hexanoyl-CoA  (peroxisome)
   Genes: RHTO_00300 or RHTO_02848 or RHTO_07118
   Note: Included by getModelFromHomology

356. peroxisomal acyl-CoA thioesterase (6:0), EC 3.1.2.2
   H2O + hexanoyl-CoA → coenzyme A + H+ + hexanoate  (peroxisome)
   Genes: RHTO_01116
   Note: Identified from homology, manual curation

357. acyl-CoA oxidase (hexanoyl-CoA), EC 1.3.3.6
   oxygen + hexanoyl-CoA → hydrogen peroxide + trans-hex-2-enoyl-CoA  (peroxisome)
   Genes: RHTO_03890
   Note: Included by getModelFromHomology

358. acetyl-CoA C-acyltransferase (stearoyl-CoA), EC 2.3.1.16
   coenzyme A + 3-oxoicosanoyl-CoA → acetyl-CoA + stearoyl-CoA  (peroxisome)
   Genes: RHTO_00300 or RHTO_02848 or RHTO_07118
   Note: Included by getModelFromHomology

359. acyl-CoA oxidase (octadecanoyl-CoA), EC 1.3.3.6
   oxygen + stearoyl-CoA → hydrogen peroxide + trans-octadec-2-enoyl-CoA  (peroxisome)
   Genes: RHTO_03890
   Note: Included by getModelFromHomology

360. acetyl-CoA C-acyltransferase (icosanoyl-CoA), EC 2.3.1.16
   coenzyme A + 3-oxodocosanoyl-CoA → acetyl-CoA + icosanoyl-CoA  (peroxisome)
   Genes: RHTO_00300 or RHTO_02848 or RHTO_07118
   Note: Included by getModelFromHomology

361. acyl-CoA oxidase (icosanoyl-CoA), EC 1.3.3.6
   oxygen + icosanoyl-CoA → hydrogen peroxide + trans-icos-2-enoyl-CoA  (peroxisome)
   Genes: RHTO_03890
   Note: Included by getModelFromHomology

362. acetyl-CoA C-acyltransferase (docosanoyl-CoA), EC 2.3.1.16
   coenzyme A + 3-oxotetracosanoyl-CoA → acetyl-CoA + docosanoyl-CoA  (peroxisome)
   Genes: RHTO_00300 or RHTO_02848 or RHTO_07118
   Note: Included by getModelFromHomology

363. acyl-CoA oxidase (docosanoyl-CoA), EC 1.3.3.6
   oxygen + docosanoyl-CoA → hydrogen peroxide + trans-docos-2-enoyl-CoA  (peroxisome)
   Genes: RHTO_03890
   Note: Included by getModelFromHomology

364. acetyl-CoA C-acyltransferase (cis-tetradec-7-enoyl-CoA), EC 2.3.1.16
   coenzyme A + 3-oxo-cis-hexadec-9-enoyl-CoA → acetyl-CoA + cis-tetradec-7-enoyl-CoA  (peroxisome)
   Genes: RHTO_00300 or RHTO_02848 or RHTO_07118
   Note: Included by getModelFromHomology

365. acyl-CoA oxidase (cis-tetradec-7-enoyl-CoA), EC 1.3.3.6
   oxygen + cis-tetradec-7-enoyl-CoA → hydrogen peroxide + trans-2,cis-7-tetradecadienoyl-CoA  (peroxisome)
   Genes: RHTO_03890
   Note: Included by getModelFromHomology

366. acetyl-CoA C-acyltransferase (cis-dodec-5-enoyl-CoA), EC 2.3.1.16
   coenzyme A + 3-oxo-cis-tetradec-7-enoyl-CoA → acetyl-CoA + cis-dodec-5-enoyl-CoA  (peroxisome)
   Genes: RHTO_00300 or RHTO_02848 or RHTO_07118
   Note: Included by getModelFromHomology

367. acyl-CoA oxidase (cis-dodec-5-enoyl-CoA), EC 1.3.3.6
   oxygen + cis-dodec-5-enoyl-CoA → hydrogen peroxide + trans-2,cis-5-dodecadienoyl-CoA  (peroxisome)
   Genes: RHTO_03890
   Note: Included by getModelFromHomology

368. acetyl-CoA C-acyltransferase (cis-dec-3-enoyl-CoA), EC 2.3.1.16
   coenzyme A + 3-oxo-cis-dodec-5-enoyl-CoA → acetyl-CoA + cis-dec-3-enoyl-CoA  (peroxisome)
   Genes: RHTO_00300 or RHTO_02848 or RHTO_07118
   Note: Included by getModelFromHomology

369. acetyl-CoA C-acyltransferase (cis-hexadec-7-enoyl-CoA), EC 2.3.1.16
   coenzyme A + 3-oxo-cis-octadec-9-enoyl-CoA → acetyl-CoA + cis-hexadec-7-enoyl-CoA  (peroxisome)
   Genes: RHTO_00300 or RHTO_02848 or RHTO_07118
   Note: Included by getModelFromHomology

370. acyl-CoA oxidase (cis-hexadec-7-enoyl-CoA), EC 1.3.3.6
   oxygen + cis-hexadec-7-enoyl-CoA → hydrogen peroxide + trans-2,cis-7-hexadecadienoyl-CoA  (peroxisome)
   Genes: RHTO_03890
   Note: Included by getModelFromHomology

371. acetyl-CoA C-acyltransferase (cis-tetradec-5-enoyl-CoA), EC 2.3.1.16
   coenzyme A + 3-oxo-cis-hexadec-7-enoyl-CoA → acetyl-CoA + cis-tetradec-5-enoyl-CoA  (peroxisome)
   Genes: RHTO_00300 or RHTO_02848 or RHTO_07118
   Note: Included by getModelFromHomology

372. acyl-CoA oxidase (cis-tetradec-5-enoyl-CoA), EC 1.3.3.6
   oxygen + cis-tetradec-5-enoyl-CoA → hydrogen peroxide + trans-2,cis-5-tetradecadienoyl-CoA  (peroxisome)
   Genes: RHTO_03890
   Note: Included by getModelFromHomology

373. acetyl-CoA C-acyltransferase (cis-dodec-3-enoyl-CoA), EC 2.3.1.16
   coenzyme A + 3-oxo-cis-tetradec-5-enoyl-CoA → acetyl-CoA + cis-dodec-3-enoyl-CoA  (peroxisome)
   Genes: RHTO_00300 or RHTO_02848 or RHTO_07118
   Note: Included by getModelFromHomology

374. raffinose invertase, EC 5.3.1.16
   raffinose → D-fructose + melibiose  (extracellular)
   Genes: RHTO_00551
   Note: Included by getModelFromHomology

375. arginase, EC 3.5.3.1
   H2O + L-arginine → ornithine + urea  (cytoplasm)
   Genes: RHTO_05160
   Note: Included by getModelFromHomology

376. ornithine carbamoyltransferase, EC 2.1.3.3
   carbamoyl phosphate + ornithine → H+ + L-citrulline + phosphate  (cytoplasm)
   Genes: RHTO_06326
   Note: Included by getModelFromHomology

377. argininosuccinate synthase, EC 6.3.4.5
   ATP + L-aspartate + L-citrulline → (N(omega)-L-arginino)succinic acid + AMP + diphosphate + H+  (cytoplasm)
   Genes: RHTO_05147
   Note: Included by getModelFromHomology

378. argininosuccinate lyase, EC 4.3.2.1
   (N(omega)-L-arginino)succinic acid → fumarate + L-arginine  (cytoplasm)
   Genes: RHTO_00558
   Note: Included by getModelFromHomology

379. ornithine decarboxylase, EC 4.1.1.17
   H+ + ornithine → carbon dioxide + putrescine  (cytoplasm)
   Genes: RHTO_05034
   Note: Included by getModelFromHomology

380. asparagine synthase (glutamine-hydrolysing), EC 6.3.5.4
   ATP + H2O + L-aspartate + L-glutamine → AMP + diphosphate + H+ + L-asparagine + L-glutamate  (cytoplasm)
   Genes: RHTO_02759
   Note: Included by getModelFromHomology

381. L-asparaginase, EC 3.5.1.1
   H2O + L-asparagine → ammonium + L-aspartate  (cytoplasm)
   Genes: RHTO_07901
   Note: Included by getModelFromHomology

382. aspartate kinase, EC 2.7.2.4
   ATP + L-aspartate → 4-phospho-L-aspartate + ADP  (cytoplasm)
   Genes: RHTO_08097
   Note: Included by getModelFromHomology

383. aspartate-semialdehyde dehydrogenase, EC 1.2.1.11
   4-phospho-L-aspartate + H+ + NADPH → L-aspartate 4-semialdehyde + NADP(+) + phosphate  (cytoplasm)
   Genes: RHTO_06811
   Note: Included by getModelFromHomology

384. homoserine dehydrogenase (NADH), EC 1.1.1.3
   H+ + L-aspartate 4-semialdehyde + NADH → L-homoserine + NAD  (cytoplasm)
   Genes: RHTO_05802
   Note: Included by getModelFromHomology

385. homoserine kinase, EC 2.7.1.39
   ATP + L-homoserine → ADP + H+ + O-phospho-L-homoserine  (cytoplasm)
   Genes: RHTO_02013
   Note: Included by getModelFromHomology

386. threonine synthase, EC 4.2.3.1
   H2O + O-phospho-L-homoserine → L-threonine + phosphate  (cytoplasm)
   Genes: RHTO_03928
   Note: Included by getModelFromHomology

387. L-threonine deaminase, EC 4.3.1.17, 4.3.1.19
   L-threonine → 2-oxobutanoate + ammonium  (cytoplasm)
   Genes: RHTO_04169
   Note: Included by getModelFromHomology

388. threonine aldolase, EC 4.1.2.48
   L-threonine → acetaldehyde + L-glycine  (cytoplasm)
   Genes: RHTO_04175 or RHTO_05159
   Note: Included by getModelFromHomology

389. homoserine dehydrogenase (NADP), EC 1.1.1.3
   H+ + L-aspartate 4-semialdehyde + NADPH → L-homoserine + NADP(+)  (cytoplasm)
   Genes: RHTO_05802
   Note: Included by getModelFromHomology

390. glycerol-3-phosphate dehydrogenase (fad), EC 1.1.5.3
   FAD + glycerol 3-phosphate → dihydroxyacetone phosphate + FADH2  (mitochondrion)
   Genes: RHTO_07665
   Note: Included by getModelFromHomology

391. glycerol-3-phosphate dehydrogenase (NAD), EC 1.1.1.8
   dihydroxyacetone phosphate + H+ + NADH → glycerol 3-phosphate + NAD  (mitochondrion)
   Genes: RHTO_02273 or RHTO_08013
   Note: Included by getModelFromHomology

Subsystem: Biosynthesis of secondary metabolites